# Phospholipid Biosynthesis CL(14:0/16:1(9Z)/14:0/19:0cycw7) (SMP0593179)

Organism: Escherichia coli (strain MS 21-1)
Category: Metabolite Pathway / Metabolic

## Summary
Phospholipids are membrane components in E. coli. The major phospholipids of E. coli are phosphatidylethanolamine, phosphatidylglycerol, and cardiolipin. All phospholipids contain sn-glycerol-3-phosphate esterified with fatty acids at the sn-1 and sn-2 positions. The reaction starts from a glycerone phosphate (dihydroxyacetone phosphate) produced in glycolysis. The glycerone phosphate is transformed into an sn-glycerol 3-phosphate (glycerol 3 phosphate) by NADPH-driven glycerol-3-phosphate dehydrogenase. sn-Glycerol 3-phosphate is transformed to a 1-acyl-sn-glycerol 3-phosphate (lysophosphatidic acid). This can be achieved by an sn-glycerol-3-phosphate acyltransferase that interacts either with a long-chain acyl-CoA or with an acyl-[acp]. The 1-acyl-sn-glycerol 3-phosphate is transformed into a 1,2-diacyl-sn-glycerol 3-phosphate (phosphatidic acid) through a 1-acylglycerol-3-phosphate O-acyltransferase. This compound is then converted into a CPD-diacylglycerol through a CTP phosphatidate cytididyltransferase. CPD-diacylglycerol can be transformed either into an L-1-phosphatidylserine or an L-1-phosphatidylglycerol-phosphate through a phosphatidylserine synthase or a phosphatidylglycerophosphate synthase, respectively. The L-1-phosphatidylserine transforms into L-1-phosphatidylethanolamine through a phosphatidylserine decarboxylase. On the other hand, L-1-phosphatidylglycerol-phosphate gets transformed into an L-1-phosphatidyl-glycerol through a phosphatidylglycerophosphatase. These 2 products combine to produce a cardiolipin and an ethanolamine. The L-1 phosphatidyl-glycerol can also interact with cardiolipin synthase resulting in a glycerol and a cardiolipin.

## References
PMID 8041620, PMID 9278503, PMID 16738553, PMID 10074094, PMID 6251087, PMID 6997313, PMID 1557036, PMID 2995358, PMID 2002065, PMID 9205837, PMID 3042771, PMID 7610040, PMID 3003065, PMID 8195097, PMID 9097040, PMID 2846511, PMID 8940025